Metabolic pathways - Rhodococcoides fascians D188 (part 4 of 9)
KEGG pathway rfa01100
Organism: Rhodococcoides fascians D188 (Prokaryotes > Bacteria > Actinomycetota > Rhodococcoides)
The steps and any description are KEGG's general ones. This genome's genes are matched to them by orthology.

## Proline biosynthesis, glutamate => proline (module M00015, complete in this genome)
1. L-Glutamate <=> L-Glutamyl 5-phosphate. ATP + L-Glutamate <=> ADP + L-Glutamyl 5-phosphate (R00239, EC 2.7.2.11). Catalysed by glutamate 5-kinase: proB (A3L23_03737).
2. L-Glutamyl 5-phosphate <=> L-Glutamate 5-semialdehyde. L-Glutamate 5-semialdehyde + Orthophosphate + NADP+ <=> L-Glutamyl 5-phosphate + NADPH + H+ (R03313, EC 1.2.1.41). Catalysed by glutamate-5-semialdehyde dehydrogenase: proA_2 (A3L23_03757).
3. L-Glutamate 5-semialdehyde <=> (S)-1-Pyrroline-5-carboxylate. L-Glutamate 5-semialdehyde <=> (S)-1-Pyrroline-5-carboxylate + H2O (R03314). Non-enzymatic.
4. (S)-1-Pyrroline-5-carboxylate <=> L-Proline. L-Proline + NADP+ <=> (S)-1-Pyrroline-5-carboxylate + NADPH + H+ (R01251, EC 1.5.1.2). Catalysed by pyrroline-5-carboxylate reductase: proC_2 (A3L23_02801).

## Propanoyl-CoA metabolism, propanoyl-CoA => succinyl-CoA (module M00741, complete in this genome)
1. Propanoyl-CoA <=> (S)-Methylmalonyl-CoA. ATP + Propanoyl-CoA + HCO3- <=> ADP + Orthophosphate + (S)-Methylmalonyl-CoA (R01859, EC 6.4.1.3). Catalysed by acetyl-CoA/propionyl-CoA/long-chain acyl-CoA carboxylase, biotin carboxylase, biotin carboxyl carrier protein: accC_1, accC_2; acetyl-CoA/propionyl-CoA carboxylase carboxyl transferase subunit: accD6; propionyl-CoA/long-chain acyl-CoA carboxylase carboxyl transferase subunit: accD5_1 (A3L23_00063), accD5_2 (A3L23_00380).
2. (S)-Methylmalonyl-CoA <=> (R)-Methylmalonyl-CoA. (R)-Methylmalonyl-CoA <=> (S)-Methylmalonyl-CoA (R02765, EC 5.1.99.1). Catalysed by methylmalonyl-CoA/ethylmalonyl-CoA epimerase: A3L23_03567, A3L23_04987.
3. (R)-Methylmalonyl-CoA <=> Succinyl-CoA (R00833, EC 5.4.99.2). Catalysed by methylmalonyl-CoA mutase: mutB (A3L23_04304), mutA_2 (A3L23_04306); methylmalonyl-CoA mutase, N-terminal domain: scpA_2 (A3L23_04980); methylmalonyl-CoA mutase, C-terminal domain: scpA_3 (A3L23_04985).

## Phosphatidylethanolamine (PE) biosynthesis, PA => PS => PE (module M00093, complete in this genome)
1. Phosphatidate <=> CDP-diacylglycerol. CTP + Phosphatidate <=> Diphosphate + CDP-diacylglycerol (R01799, EC 2.7.7.41). Catalysed by phosphatidate cytidylyltransferase: cdsA (A3L23_04659).
2. CDP-diacylglycerol <=> Phosphatidylserine. CDP-diacylglycerol + L-Serine <=> CMP + Phosphatidylserine (R01800, EC 2.7.8.8). Catalysed by CDP-diacylglycerol---serine O-phosphatidyltransferase: A3L23_02680.
3. Phosphatidylserine <=> Phosphatidylethanolamine. Phosphatidylserine <=> Phosphatidylethanolamine + CO2 (R02055, EC 4.1.1.65). Catalysed by phosphatidylserine decarboxylase: psd_1 (A3L23_02681), psd_2 (A3L23_02906).

## Arginine biosynthesis, ornithine => arginine (module M00844, complete in this genome)
1. Carbamoyl phosphate + L-Ornithine <=> L-Citrulline. Carbamoyl phosphate + L-Ornithine <=> Orthophosphate + L-Citrulline (R01398, EC 2.1.3.3). Catalysed by ornithine carbamoyltransferase: argF (A3L23_04075).
2. L-Citrulline + L-Aspartate <=> N-(L-Arginino)succinate. ATP + L-Citrulline + L-Aspartate <=> AMP + Diphosphate + N-(L-Arginino)succinate (R01954, EC 6.3.4.5). Catalysed by argininosuccinate synthase: argG_1 (A3L23_02705), argG_2 (A3L23_04077), argG_3 (A3L23_04932).
3. N-(L-Arginino)succinate <=> L-Arginine + Fumarate. N-(L-Arginino)succinate <=> Fumarate + L-Arginine (R01086, EC 4.3.2.1). Catalysed by argininosuccinate lyase: argH_1 (A3L23_04078), argH_2 (A3L23_04931).

## GDP-Man biosynthesis, Fru-6P => GDP-Man (module M01000, complete in this genome)
1. D-Fructose 6-phosphate <=> D-Mannose 6-phosphate. D-Mannose 6-phosphate <=> D-Fructose 6-phosphate (R00772, EC 5.3.1.8). Catalysed by mannose-6-phosphate isomerase: manA (A3L23_00041).
2. D-Mannose 6-phosphate <=> D-Mannose 1-phosphate (R01818, EC 5.4.2.8). Catalysed by phosphomannomutase: algC (A3L23_00043), A3L23_00113.
3. D-Mannose 1-phosphate <=> GDP-mannose. GTP + D-Mannose 1-phosphate <=> Diphosphate + GDP-mannose (R00885, EC 2.7.7.13). Catalysed by mannose-1-phosphate guanylyltransferase: hddC (A3L23_00050).

## Phosphate acetyltransferase-acetate kinase pathway, acetyl-CoA => acetate (module M00579, complete in this genome)
1. Acetyl-CoA <=> Acetyl phosphate. Acetyl-CoA + Orthophosphate <=> CoA + Acetyl phosphate (R00230, EC 2.3.1.8). Catalysed by phosphate acetyltransferase: pta (A3L23_02646).
2. Acetyl phosphate <=> Acetate. ATP + Acetate <=> ADP + Acetyl phosphate (R00315, EC 2.7.2.1). Catalysed by acetate kinase: ackA (A3L23_02647).

## Proline degradation, proline => glutamate (module M00970, complete in this genome)
1. L-Proline <=> (S)-1-Pyrroline-5-carboxylate. L-Proline + Quinone <=> (S)-1-Pyrroline-5-carboxylate + Hydroquinone (R01253, EC 1.5.5.2). Catalysed by proline dehydrogenase: fadM (A3L23_00862).
2. (S)-1-Pyrroline-5-carboxylate <=> L-Glutamate 5-semialdehyde. L-Glutamate 5-semialdehyde <=> (S)-1-Pyrroline-5-carboxylate + H2O (R03314). Non-enzymatic.
3. L-Glutamate 5-semialdehyde <=> L-Glutamate. L-Glutamate 5-semialdehyde + NADP+ + H2O <=> L-Glutamate + NADPH + H+ (R13148, EC 1.2.1.88). Catalysed by 1-pyrroline-5-carboxylate dehydrogenase: rocA1 (A3L23_00861).

## Meromycolic acid biosynthesis, initiation and elongation FAS II (KasA and KasB) (module M00886, partly present)
1. Acetyl-CoA <=> Malonyl-CoA. Reaction R00742 (A3L23_00018, accC_1, accC_2, accD6), as in step 1 of module M00885.
2. Malonyl-CoA + Acyl-carrier protein <=> Malonyl-[acyl-carrier protein]. Reaction R01626 (fabD, fabF_2), as in step 2 of module M00885.
3. Long-chain acyl-CoA + Malonyl-[acyl-carrier protein] => Long-chain 3-oxoacyl-[acyl-carrier protein]. Reaction R13257 (fabH), as in step 3 of module M00885.
4. From the product of step 2: Long-chain acyl-[acyl-carrier protein] + Malonyl-[acyl-carrier protein] => Long-chain 3-oxoacyl-[acyl-carrier protein]. Reaction R13258 (kasA), as in step 4 of module M00885.
5. Long-chain 3-oxoacyl-[acyl-carrier protein] => Long-chain (3R)-3-hydroxyacyl-[acyl-carrier protein]. Reaction R13259 (fabG1), as in step 5 of module M00885.
6. Long-chain (3R)-3-hydroxyacyl-[acyl-carrier protein] => Long-chain trans-2-enoyl-[acyl-carrier protein]. Reaction R13260 (A3L23_02895, A3L23_02896, A3L23_01345), as in step 6 of module M00885.
7. Long-chain trans-2-enoyl-[acyl-carrier protein] => Long-chain acyl-[acyl-carrier protein]. Reaction R13261 (inhA_2), as in step 7 of module M00885.
8. From the product of step 2: Very-long-chain acyl-[acyl-carrier protein] + Malonyl-[acyl-carrier protein] => Very-long-chain 3-oxoacyl-[acyl-carrier protein]. Reaction R13262 (kasA), as in step 8 of module M00885.
9. Very-long-chain 3-oxoacyl-[acyl-carrier protein] => Very-long-chain (3R)-3-hydroxyacyl-[acyl-carrier protein]. Reaction R13263 (fabG1), as in step 9 of module M00885.
10. Very-long-chain (3R)-3-hydroxyacyl-[acyl-carrier protein] => Very-long-chain trans-2-enoyl-[acyl-carrier protein]. Reaction R13264 (A3L23_02895, A3L23_02896, A3L23_01345), as in step 10 of module M00885.
11. Very-long-chain trans-2-enoyl-[acyl-carrier protein] => Very-long-chain acyl-[acyl-carrier protein]. Reaction R13265 (inhA_2), as in step 11 of module M00885.
12. From the product of step 2: Ultra-long-chain mono-unsaturated acyl-[acyl-carrier protein] + Malonyl-[acyl-carrier protein] <=> Ultra-long-chain mono-unsaturated 3-oxo-fatty acyl-[acyl-carrier protein]. Reaction R13266 (kasA), as in step 12 of module M00885.
13. Ultra-long-chain mono-unsaturated 3-oxo-fatty acyl-[acyl-carrier protein] <=> Ultra-long-chain mono-unsaturated (3R)-3-hydroxyacyl-[acyl-carrier protein]. Reaction R13267 (fabG1), as in step 13 of module M00885.
14. Ultra-long-chain mono-unsaturated (3R)-3-hydroxyacyl-[acyl-carrier protein] <=> Ultra-long-chain mono-unsaturated trans-2-enoyl-[acyl-carrier protein]. Reaction R13268 (A3L23_02895, A3L23_02896, A3L23_01345), as in step 14 of module M00885.
15. Ultra-long-chain mono-unsaturated trans-2-enoyl-[acyl-carrier protein] <=> Ultra-long-chain mono-unsaturated acyl-[acyl-carrier protein]. Reaction R13269 (inhA_2), as in step 15 of module M00885.
16. From the product of step 2: Ultra-long-chain di-unsaturated acyl-[acyl-carrier protein] + Malonyl-[acyl-carrier protein] <=> Ultra-long-chain di-unsaturated 3-oxo-fatty acyl-[acyl-carrier protein]. Reaction R13270. No gene is listed for this step.
17. Ultra-long-chain di-unsaturated 3-oxo-fatty acyl-[acyl-carrier protein] <=> Ultra-long-chain di-unsaturated (3R)-3-hydroxyacyl-[acyl-carrier protein]. Ultra-long-chain di-unsaturated (3R)-3-hydroxyacyl-[acyl-carrier protein] + NADP+ <=> Ultra-long-chain di-unsaturated 3-oxo-fatty acyl-[acyl-carrier protein] + NADPH + H+ (R13271, EC 1.1.1.-). Catalysed by meromycolic acid 3-oxoacyl-[acyl-carrier protein] reductase: fabG1.
18. Ultra-long-chain di-unsaturated (3R)-3-hydroxyacyl-[acyl-carrier protein] <=> Ultra-long-chain di-unsaturated trans-2-enoyl-[acyl-carrier protein]. Ultra-long-chain di-unsaturated (3R)-3-hydroxyacyl-[acyl-carrier protein] <=> Ultra-long-chain di-unsaturated trans-2-enoyl-[acyl-carrier protein] + H2O (R13272, EC 4.2.1.-). Catalysed by meromycolic acid (3R)-3-hydroxyacyl-[acyl-carrier protein] dehydratase HadB: A3L23_02896.
19. Ultra-long-chain di-unsaturated trans-2-enoyl-[acyl-carrier protein] <=> Ultra-long-chain di-unsaturated acyl-[acyl-carrier protein]. Ultra-long-chain di-unsaturated acyl-[acyl-carrier protein] + NAD+ <=> Ultra-long-chain di-unsaturated trans-2-enoyl-[acyl-carrier protein] + NADH + H+ (R13273, EC 1.3.1.118). Catalysed by meromycolic acid enoyl-[acyl-carrier protein] reductase: inhA_2.

## Cobalamin biosynthesis, aerobic, uroporphyrinogen III => precorrin 2 => cobyrinate a,c-diamide (module M00925, partly present)
1. Uroporphyrinogen III <=> Precorrin 2. Reaction R03194 (nasF, cysG), as in step 6 of module M00846.
2. Precorrin 2 <=> Precorrin 3A. S-Adenosyl-L-methionine + Precorrin 2 <=> S-Adenosyl-L-homocysteine + Precorrin 3A + H+ (R03948, EC 2.1.1.130). Catalysed by precorrin-2 C20-methyltransferase / precorrin-3B C17-methyltransferase: cobIJ (A3L23_04243).
3. Precorrin 3A <=> Precorrin 3B. Precorrin 3A + Oxygen + NADH + H+ <=> Precorrin 3B + NAD+ + H2O (R05217, EC 1.14.13.83). Catalysed by precorrin-3B synthase: A3L23_04241.
4. Precorrin 3B <=> Precorrin 4. S-Adenosyl-L-methionine + Precorrin 3B <=> S-Adenosyl-L-homocysteine + Precorrin 4 (R05180, EC 2.1.1.131). Catalysed by precorrin-2 C20-methyltransferase / precorrin-3B C17-methyltransferase: cobIJ.
5. Precorrin 4 <=> Precorrin 5. S-Adenosyl-L-methionine + Precorrin 4 <=> S-Adenosyl-L-homocysteine + Precorrin 5 (R05181, EC 2.1.1.133). Catalysed by precorrin-4/cobalt-precorrin-4 C11-methyltransferase: cobM (A3L23_02018).
6. Precorrin 5 <=> Precorrin 6X. Precorrin 6X + Acetate + S-Adenosyl-L-homocysteine <=> Precorrin 5 + S-Adenosyl-L-methionine + H2O (R05219, EC 2.1.1.152). Catalysed by precorrin-6A synthase: A3L23_02019.
7. Precorrin 6X <=> Precorrin 6Y. Precorrin 6Y + NADP+ <=> Precorrin 6X + NADPH + H+ (R05150, EC 1.3.1.54). Catalysed by precorrin-6A/cobalt-precorrin-6A reductase: cobK (A3L23_04244).
8. Precorrin 6Y <=> Precorrin 8X. 2 S-Adenosyl-L-methionine + Precorrin 6Y <=> 2 S-Adenosyl-L-homocysteine + Precorrin 8X + CO2 (R05149, EC 2.1.1.132). Catalysed by precorrin-6B C5,15-methyltransferase / cobalt-precorrin-6B C5,C15-methyltransferase: cobL (A3L23_04245).
9. Precorrin 8X <=> Hydrogenobyrinate (R05177, EC 5.4.99.61). Catalysed by precorrin-8X/cobalt-precorrin-8 methylmutase: cobH (A3L23_04242).
10. Hydrogenobyrinate <=> Hydrogenobyrinate a,c diamide. Hydrogenobyrinate + 2 L-Glutamine + 2 ATP + 2 H2O <=> Hydrogenobyrinate a,c diamide + 2 Orthophosphate + 2 L-Glutamate + 2 ADP (R05224, EC 6.3.5.9). Catalysed by cobyrinic acid a,c-diamide synthase: cobB_3 (A3L23_04633).
11. Hydrogenobyrinate a,c diamide <=> Cob(II)yrinate a,c diamide. Hydrogenobyrinate a,c diamide + Cobalt ion + ATP + H2O <=> Cob(II)yrinate a,c diamide + Orthophosphate + ADP + H+ (R05227, EC 6.6.1.2). Catalysed by cobaltochelatase CobN: cobN (A3L23_04240).

## Heme biosynthesis, plants and bacteria, glutamate => heme (module M00121, partly present)
1. L-Glutamate <=> L-Glutamyl-tRNA(Glu). tRNA(Glu) + L-Glutamate + ATP <=> L-Glutamyl-tRNA(Glu) + Diphosphate + AMP (R05578, EC 6.1.1.17). Catalysed by glutamyl-tRNA synthetase: gluQ (A3L23_02300), gltX (A3L23_04728).
2. L-Glutamyl-tRNA(Glu) <=> (S)-4-Amino-5-oxopentanoate. Reaction R04109 (hemA), as in step 1 of module M00926.
3. (S)-4-Amino-5-oxopentanoate <=> 5-Aminolevulinate. Reaction R02272 (hemL), as in step 2 of module M00926.
4. 5-Aminolevulinate <=> Porphobilinogen. Reaction R00036 (hemB), as in step 3 of module M00926.
5. Porphobilinogen <=> Hydroxymethylbilane. Reaction R00084 (hemC), as in step 4 of module M00926.
6. Hydroxymethylbilane <=> Uroporphyrinogen III. Reaction R03165 (A3L23_00673, A3L23_04848, cysG), as in step 5 of module M00926.
7. Uroporphyrinogen III <=> Coproporphyrinogen III. Reaction R03197 (hemE), as in step 6 of module M00926.
8. Coproporphyrinogen III <=> Protoporphyrinogen IX. Reaction R03220 or R06895. No gene is listed for this step.
9. Protoporphyrinogen IX <=> Protoporphyrin. Protoporphyrinogen IX + 3 Oxygen <=> Protoporphyrin + 3 Hydrogen peroxide (R03222, EC 1.3.3.4). Catalysed by protoporphyrinogen/coproporphyrinogen III oxidase: hemY. Alternatively: Protoporphyrinogen IX + 3 Quinone <=> Protoporphyrin + 3 Hydroquinone (R09489, EC 1.3.5.3). Catalysed by menaquinone-dependent protoporphyrinogen oxidase: A3L23_01152.
10. Protoporphyrin <=> Heme. Protoporphyrin + Fe2+ <=> Heme + 2 H+ (R00310, EC 4.98.1.1). Catalysed by protoporphyrin/coproporphyrin ferrochelatase: hemH.

## Methionine biosynthesis, aspartate => homoserine => methionine (module M00017, partly present)
1. L-Aspartate <=> 4-Phospho-L-aspartate. Reaction R00480 (ask), as in step 1 of module M00016.
2. 4-Phospho-L-aspartate <=> L-Aspartate 4-semialdehyde. Reaction R02291 (asd), as in step 2 of module M00016.
3. L-Aspartate 4-semialdehyde <=> L-Homoserine. Reaction R01773 (hom), as in step 3 of module M00018. Alternatively: Reaction R01775 (hom), as in step 3 of module M00018.
4. L-Homoserine <=> O-Succinyl-L-homoserine. Succinyl-CoA + L-Homoserine <=> CoA + O-Succinyl-L-homoserine (R01777, EC 2.3.1.46). Catalysed by homoserine O-acetyltransferase/O-succinyltransferase: metX (A3L23_00152).
5. O-Succinyl-L-homoserine <=> L-Cystathionine. O-Succinyl-L-homoserine + L-Cysteine <=> L-Cystathionine + Succinate (R03260, EC 2.5.1.48). Catalysed by cystathionine gamma-synthase: metB (A3L23_00310).
6. From the product of step 3: L-Homoserine <=> O-Phospho-L-homoserine. Reaction R01771 (thrB), as in step 4 of module M00018.
7. O-Phospho-L-homoserine <=> L-Cystathionine. Reaction R13363. No gene is listed for this step.
8. L-Cystathionine <=> L-Homocysteine. Reaction R01286. No gene is listed for this step.
9. L-Homocysteine <=> L-Methionine. 5-Methyltetrahydrofolate + L-Homocysteine <=> Tetrahydrofolate + L-Methionine (R00946, EC 2.1.1.13). Catalysed by 5-methyltetrahydrofolate--homocysteine methyltransferase: metH (A3L23_04271). Alternatively: 5-Methyltetrahydropteroyltri-L-glutamate + L-Homocysteine <=> Tetrahydropteroyltri-L-glutamate + L-Methionine (R04405, EC 2.1.1.14). Catalysed by 5-methyltetrahydropteroyltriglutamate--homocysteine methyltransferase: metE (A3L23_00741).

## Reductive citrate cycle (Arnon-Buchanan cycle) (module M00173, partly present)
1. Acetyl-CoA <=> Pyruvate. Reaction R01196 or R10866. No gene is listed for this step.
2. Pyruvate <=> Phosphoenolpyruvate. ATP + Pyruvate + Orthophosphate <=> AMP + Phosphoenolpyruvate + Diphosphate (R00206, EC 2.7.9.1). Catalysed by pyruvate, orthophosphate dikinase: ppdK (A3L23_01009).
3. Phosphoenolpyruvate <=> Oxaloacetate. Orthophosphate + Oxaloacetate <=> H2O + Phosphoenolpyruvate + CO2 (R00345, EC 4.1.1.31). Catalysed by phosphoenolpyruvate carboxylase: ppc (A3L23_04347).
- Alternative to steps 2-3: Pyruvate <=> Oxaloacetate. ATP + Pyruvate + HCO3- <=> ADP + Orthophosphate + Oxaloacetate (R00344, EC 6.4.1.1). Catalysed by pyruvate carboxylase: cfiB_1 (A3L23_00996), cfiB_2 (A3L23_04703).
4. Oxaloacetate <=> (S)-Malate. Reaction R00342. No gene is listed for this step.
5. (S)-Malate <=> Fumarate. Reaction R01082 (fumC), as in step 9 of module M00009.
6. Fumarate <=> Succinate. Reaction R02164 (sdhA, sdhB, sdhC, A3L23_00131), as in step 8 of module M00009.
7. Succinate <=> Succinyl-CoA. Reaction R00405 (sucD, sucC), as in step 7 of module M00009.
8. Succinyl-CoA <=> 2-Oxoglutarate. Reaction R01197. No gene is listed for this step.
9. 2-Oxoglutarate <=> Isocitrate. Reaction R00267 (icd), as in step 3 of module M00009.
10. Isocitrate <=> cis-Aconitate. Reaction R01900 (acnA), as in step 2 of module M00009.
11. cis-Aconitate <=> Citrate. Reaction R01325 (acnA), as in step 2 of module M00009.
12. Citrate <=> (3S)-Citryl-CoA. Reaction R01322. No gene is listed for this step.
13. (3S)-Citryl-CoA <=> Oxaloacetate + Acetyl-CoA. Reaction R00354. No gene is listed for this step.

## Phenylacetate degradation, phenylaxetate => acetyl-CoA/succinyl-CoA (module M00878, partly present)
1. Phenylacetic acid <=> Phenylacetyl-CoA. ATP + Phenylacetic acid + CoA <=> AMP + Diphosphate + Phenylacetyl-CoA (R02539, EC 6.2.1.30). Catalysed by phenylacetate-CoA ligase: paaK (A3L23_02220).
2. Phenylacetyl-CoA <=> 2-(1,2-Epoxy-1,2-dihydrophenyl)acetyl-CoA. Phenylacetyl-CoA + Oxygen + NADPH + H+ <=> 2-(1,2-Epoxy-1,2-dihydrophenyl)acetyl-CoA + H2O + NADP+ (R09838, EC 1.14.13.149). Catalysed by ring-1,2-phenylacetyl-CoA epoxidase subunit PaaA: paaA (A3L23_02225); ring-1,2-phenylacetyl-CoA epoxidase subunit PaaB: paaB (A3L23_02224); ring-1,2-phenylacetyl-CoA epoxidase subunit PaaC: paaC (A3L23_02223); ring-1,2-phenylacetyl-CoA epoxidase subunit PaaD: paaD (A3L23_02222); ring-1,2-phenylacetyl-CoA epoxidase subunit PaaE: paaE (A3L23_02221).
3. 2-(1,2-Epoxy-1,2-dihydrophenyl)acetyl-CoA <=> 2-Oxepin-2(3H)-ylideneacetyl-CoA (R09837, EC 5.3.3.18). Catalysed by 2-(1,2-epoxy-1,2-dihydrophenyl)acetyl-CoA isomerase: paaG_1 (A3L23_02226), paaG_2 (A3L23_04708).
4. 2-Oxepin-2(3H)-ylideneacetyl-CoA <=> 3-Oxo-5,6-dehydrosuberyl-CoA semialdehyde. 2-Oxepin-2(3H)-ylideneacetyl-CoA + H2O <=> 3-Oxo-5,6-dehydrosuberyl-CoA semialdehyde (R09836, EC 3.3.2.12). Catalysed by oxepin-CoA hydrolase / 3-oxo-5,6-dehydrosuberyl-CoA semialdehyde dehydrogenase: paaZ_2 (A3L23_02231).
5. 3-Oxo-5,6-dehydrosuberyl-CoA semialdehyde <=> 3-Oxo-5,6-dehydrosuberyl-CoA. 3-Oxo-5,6-dehydrosuberyl-CoA semialdehyde + NADP+ + H2O <=> 3-Oxo-5,6-dehydrosuberyl-CoA + NADPH + H+ (R09820, EC 1.2.1.91). Catalysed by oxepin-CoA hydrolase / 3-oxo-5,6-dehydrosuberyl-CoA semialdehyde dehydrogenase: paaZ_2.
6. 3-Oxo-5,6-dehydrosuberyl-CoA <=> 5-Carboxy-2-pentenoyl-CoA. 3-Oxo-5,6-dehydrosuberyl-CoA + CoA <=> 5-Carboxy-2-pentenoyl-CoA + Acetyl-CoA (R09839, EC 2.3.1.223). Catalysed by 2-(1,2-epoxy-1,2-dihydrophenyl)acetyl-CoA isomerase: paaG_1, paaG_2.
7. 5-Carboxy-2-pentenoyl-CoA <=> (3S)-3-Hydroxyadipyl-CoA. 5-Carboxy-2-pentenoyl-CoA + H2O <=> (3S)-3-Hydroxyadipyl-CoA (R06942, EC 4.2.1.17). Catalysed by enoyl-CoA hydratase: echA8_2, A3L23_04767; 3-hydroxyacyl-CoA dehydrogenase / enoyl-CoA hydratase / 3-hydroxybutyryl-CoA epimerase: fadB_3, fadJ.
8. (3S)-3-Hydroxyadipyl-CoA <=> 3-Oxoadipyl-CoA. (3S)-3-Hydroxyadipyl-CoA + NAD+ <=> 3-Oxoadipyl-CoA + NADH + H+ (R06941, EC 1.1.1.157, 1.1.1.35). Catalysed by 3-hydroxybutyryl-CoA dehydrogenase: hbd_1 (A3L23_00405), fadB2_1 (A3L23_01485), hbd_2 (A3L23_02227), fadB2_2 (A3L23_02747); 3-hydroxyacyl-CoA dehydrogenase / enoyl-CoA hydratase / 3-hydroxybutyryl-CoA epimerase: fadB_3, fadJ.
9. 3-Oxoadipyl-CoA <=> Succinyl-CoA. Succinyl-CoA + Acetyl-CoA <=> CoA + 3-Oxoadipyl-CoA (R00829, EC 2.3.1.16). Catalysed by acetyl-CoA acyltransferase: paaJ_2.

## Riboflavin biosynthesis, plants and bacteria, GTP => riboflavin/FMN/FAD (module M00125, partly present)
1. GTP <=> 2,5-Diamino-6-(5-phospho-D-ribosylamino)pyrimidin-4(3H)-one. GTP + 4 H2O <=> Formate + 2,5-Diamino-6-(5-phospho-D-ribosylamino)pyrimidin-4(3H)-one + 2 Orthophosphate (R00425, EC 3.5.4.25). Catalysed by 3,4-dihydroxy 2-butanone 4-phosphate synthase / GTP cyclohydrolase II: ribBA (A3L23_04358).
2. 2,5-Diamino-6-(5-phospho-D-ribosylamino)pyrimidin-4(3H)-one <=> 5-Amino-6-(5'-phosphoribosylamino)uracil. 2,5-Diamino-6-(5-phospho-D-ribosylamino)pyrimidin-4(3H)-one + H2O <=> 5-Amino-6-(5'-phosphoribosylamino)uracil + Ammonia (R03459, EC 3.5.4.26). Catalysed by diaminohydroxyphosphoribosylaminopyrimidine deaminase / 5-amino-6-(5-phosphoribosylamino)uracil reductase: ribD_1 (A3L23_04360).
3. 5-Amino-6-(5'-phosphoribosylamino)uracil <=> 5-Amino-6-(5'-phospho-D-ribitylamino)uracil. 5-Amino-6-(5'-phospho-D-ribitylamino)uracil + NADP+ <=> 5-Amino-6-(5'-phosphoribosylamino)uracil + NADPH + H+ (R03458, EC 1.1.1.193). Catalysed by diaminohydroxyphosphoribosylaminopyrimidine deaminase / 5-amino-6-(5-phosphoribosylamino)uracil reductase: ribD_1.
4. 5-Amino-6-(5'-phospho-D-ribitylamino)uracil <=> 5-Amino-6-(1-D-ribitylamino)uracil. Reaction R07280. No gene is listed for this step.
5. New starting compound: D-Ribulose 5-phosphate <=> L-3,4-Dihydroxybutan-2-one 4-phosphate. D-Ribulose 5-phosphate <=> L-3,4-Dihydroxybutan-2-one 4-phosphate + Formate (R07281, EC 4.1.99.12). Catalysed by 3,4-dihydroxy 2-butanone 4-phosphate synthase / GTP cyclohydrolase II: ribBA.
6. 5-Amino-6-(1-D-ribitylamino)uracil + L-3,4-Dihydroxybutan-2-one 4-phosphate <=> 6,7-Dimethyl-8-(D-ribityl)lumazine. 5-Amino-6-(1-D-ribitylamino)uracil + L-3,4-Dihydroxybutan-2-one 4-phosphate <=> 6,7-Dimethyl-8-(D-ribityl)lumazine + 2 H2O + Orthophosphate (R04457, EC 2.5.1.78). Catalysed by 6,7-dimethyl-8-ribityllumazine synthase: ribH2 (A3L23_03091), ribH (A3L23_04357).
7. 6,7-Dimethyl-8-(D-ribityl)lumazine <=> Riboflavin. 2 6,7-Dimethyl-8-(D-ribityl)lumazine <=> Riboflavin + 5-Amino-6-(1-D-ribitylamino)uracil (R00066, EC 2.5.1.9). Catalysed by riboflavin synthase: ribE (A3L23_04359).
8. Riboflavin <=> FMN. ATP + Riboflavin <=> ADP + FMN (R00549, EC 2.7.1.26). Catalysed by riboflavin kinase / FMN adenylyltransferase: ribF (A3L23_04599).
9. FMN <=> FAD. ATP + FMN <=> Diphosphate + FAD (R00161, EC 2.7.7.2). Catalysed by riboflavin kinase / FMN adenylyltransferase: ribF.

## Leucine degradation, leucine => acetoacetate + acetyl-CoA (module M00036, partly present)
1. L-Leucine <=> 4-Methyl-2-oxopentanoate. L-Leucine + 2-Oxoglutarate <=> 4-Methyl-2-oxopentanoate + L-Glutamate (R01090, EC 2.6.1.42). Catalysed by branched-chain amino acid aminotransferase: ilvE_1, ilvE_2.
2. 4-Methyl-2-oxopentanoate + Enzyme N6-(lipoyl)lysine => [Dihydrolipoyllysine-residue (2-methylpropanoyl)transferase] S-(3-methylbutanoyl)dihydrolipoyllysine. 4-Methyl-2-oxopentanoate + Thiamin diphosphate <=> 3-Methyl-1-hydroxybutyl-ThPP + CO2 (R07601, EC 1.2.4.4). Catalysed by 2-oxoisovalerate dehydrogenase E1 component subunit alpha: bkdA_1 (A3L23_00327), bkdA_2 (A3L23_02246); 2-oxoisovalerate dehydrogenase E1 component subunit beta: bkdB_1 (A3L23_00326), bkdB_2 (A3L23_02245). Then: 3-Methyl-1-hydroxybutyl-ThPP + Enzyme N6-(lipoyl)lysine <=> [Dihydrolipoyllysine-residue (2-methylpropanoyl)transferase] S-(3-methylbutanoyl)dihydrolipoyllysine + Thiamin diphosphate (R07602, EC 1.2.4.4). Catalysed by 2-oxoisovalerate dehydrogenase E1 component subunit alpha: bkdA_1, bkdA_2; 2-oxoisovalerate dehydrogenase E1 component subunit beta: bkdB_1, bkdB_2.
3. [Dihydrolipoyllysine-residue (2-methylpropanoyl)transferase] S-(3-methylbutanoyl)dihydrolipoyllysine <=> 3-Methylbutanoyl-CoA + Enzyme N6-(dihydrolipoyl)lysine. 3-Methylbutanoyl-CoA + Enzyme N6-(dihydrolipoyl)lysine <=> CoA + [Dihydrolipoyllysine-residue (2-methylpropanoyl)transferase] S-(3-methylbutanoyl)dihydrolipoyllysine (R04097, EC 2.3.1.168). Catalysed by 2-oxoisovalerate dehydrogenase E2 component (dihydrolipoyl transacylase): pdhC_1 (A3L23_00325), bkdC (A3L23_02244).
4. Enzyme N6-(dihydrolipoyl)lysine <=> Enzyme N6-(lipoyl)lysine. Reaction R07618 (lpd, pdhD, lpdC), as in step 6 of module M00009.
5. From the product of step 3: 3-Methylbutanoyl-CoA <=> 3-Methylcrotonyl-CoA. 3-Methylbutanoyl-CoA + FAD <=> 3-Methylcrotonyl-CoA + FADH2 (R04095, EC 1.3.8.7). Catalysed by acyl-CoA dehydrogenase: bbsG_1, A3L23_01103, bbsG_3, mmgC_4, A3L23_04622, bcd_2.
6. 3-Methylcrotonyl-CoA <=> 3-Methylglutaconyl-CoA. ATP + 3-Methylcrotonyl-CoA + HCO3- <=> ADP + Orthophosphate + 3-Methylglutaconyl-CoA (R04138, EC 6.4.1.4). Catalysed by 3-methylcrotonyl-CoA carboxylase alpha subunit: accA1_1 (A3L23_02159); 3-methylcrotonyl-CoA carboxylase beta subunit: A3L23_02160.
7. 3-Methylglutaconyl-CoA <=> (S)-3-Hydroxy-3-methylglutaryl-CoA. Reaction R02085. No gene is listed for this step.
8. (S)-3-Hydroxy-3-methylglutaryl-CoA <=> Acetoacetate. (S)-3-Hydroxy-3-methylglutaryl-CoA <=> Acetyl-CoA + Acetoacetate (R01360, EC 4.1.3.4). Catalysed by hydroxymethylglutaryl-CoA lyase: ccl (A3L23_00630), yngG (A3L23_01259).

## Menaquinone biosynthesis, chorismate (+ polyprenyl-PP) => menaquinol (module M00116, partly present)
1. Chorismate <=> Isochorismate (R01717, EC 5.4.4.2). Catalysed by isochorismate synthase: menF (A3L23_02607).
2. Isochorismate <=> 2-Succinyl-5-enolpyruvyl-6-hydroxy-3-cyclohexene-1-carboxylate. Isochorismate + 2-Oxoglutarate <=> 2-Succinyl-5-enolpyruvyl-6-hydroxy-3-cyclohexene-1-carboxylate + CO2 (R08165, EC 2.2.1.9). Catalysed by 2-succinyl-5-enolpyruvyl-6-hydroxy-3-cyclohexene-1-carboxylate synthase: menD (A3L23_02881).
3. 2-Succinyl-5-enolpyruvyl-6-hydroxy-3-cyclohexene-1-carboxylate <=> (1R,6R)-6-Hydroxy-2-succinylcyclohexa-2,4-diene-1-carboxylate. Reaction R08166. No gene is listed for this step.
4. (1R,6R)-6-Hydroxy-2-succinylcyclohexa-2,4-diene-1-carboxylate <=> 2-Succinylbenzoate. 2-Succinylbenzoate + H2O <=> (1R,6R)-6-Hydroxy-2-succinylcyclohexa-2,4-diene-1-carboxylate (R04031, EC 4.2.1.113). Catalysed by o-succinylbenzoate synthase: menC (A3L23_02875).
5. 2-Succinylbenzoate <=> 2-Succinylbenzoyl-CoA. ATP + 2-Succinylbenzoate + CoA <=> AMP + Diphosphate + 2-Succinylbenzoyl-CoA (R04030, EC 6.2.1.26). Catalysed by o-succinylbenzoate---CoA ligase: menE (A3L23_02864).
6. 2-Succinylbenzoyl-CoA <=> 1,4-Dihydroxy-2-naphthoyl-CoA. 2-Succinylbenzoyl-CoA <=> 1,4-Dihydroxy-2-naphthoyl-CoA + H2O (R07263, EC 4.1.3.36). Catalysed by naphthoate synthase: menB (A3L23_02873).
7. 1,4-Dihydroxy-2-naphthoyl-CoA <=> 1,4-Dihydroxy-2-naphthoate. 1,4-Dihydroxy-2-naphthoyl-CoA + H2O <=> 1,4-Dihydroxy-2-naphthoate + CoA (R07262, EC 3.1.2.28). Catalysed by 1,4-dihydroxy-2-naphthoyl-CoA hydrolase: A3L23_04198, A3L23_04845.
8. 1,4-Dihydroxy-2-naphthoate + all-trans-Polyprenyl diphosphate <=> Demethylmenaquinol. all-trans-Polyprenyl diphosphate + 1,4-Dihydroxy-2-naphthoate <=> Demethylmenaquinol + Diphosphate + CO2 (R10757, EC 2.5.1.74). Catalysed by 1,4-dihydroxy-2-naphthoate polyprenyltransferase: menA_1 (A3L23_02854).
9. Demethylmenaquinol <=> Menaquinol. Demethylmenaquinol + S-Adenosyl-L-methionine <=> Menaquinol + S-Adenosyl-L-homocysteine (R09736, EC 2.1.1.163). Catalysed by demethylmenaquinone methyltransferase / 2-methoxy-6-polyprenyl-1,4-benzoquinol methylase: menG_4 (A3L23_02886).

## Lysine degradation, bacteria, L-lysine => glutarate => succinate/acetyl-CoA (module M00957, partly present)
1. L-Lysine <=> 5-Aminopentanamide. L-Lysine + Oxygen <=> 5-Aminopentanamide + CO2 + H2O (R00449, EC 1.13.12.2). Catalysed by lysine 2-monooxygenase: iaaM (A3L23_00334).
2. 5-Aminopentanamide <=> 5-Aminopentanoate. 5-Aminopentanamide + H2O <=> 5-Aminopentanoate + Ammonia (R02273, EC 3.5.1.30). Catalysed by 5-aminopentanamidase: ramA_1 (A3L23_00335).
3. 5-Aminopentanoate <=> 5-Oxopentanoate. 5-Aminopentanoate + 2-Oxoglutarate <=> 5-Oxopentanoate + L-Glutamate (R02274, EC 2.6.1.48). Catalysed by 4-aminobutyrate aminotransferase / (S)-3-amino-2-methylpropionate transaminase / 5-aminovalerate transaminase: gabT_1.
4. 5-Oxopentanoate <=> Glutarate. 5-Oxopentanoate + NAD+ + H2O <=> Glutarate + NADH + H+ (R02401, EC 1.2.1.20). Catalysed by succinate-semialdehyde dehydrogenase / glutarate-semialdehyde dehydrogenase: sad_1, sad_2, gabD2, gabD1, sad_4.
5. Glutarate + 2-Oxoglutarate <=> (S)-2-Hydroxyglutarate + Succinate. Reaction R12216. No gene is listed for this step.
6. (S)-2-Hydroxyglutarate <=> 2-Oxoglutarate. Reaction R12217. No gene is listed for this step.
7. From the product of step 4: Glutarate <=> Glutaryl-CoA. Reaction R13035. No gene is listed for this step.
8. Glutaryl-CoA <=> Crotonoyl-CoA. Glutaryl-CoA + Electron-transferring flavoprotein <=> Crotonoyl-CoA + Reduced electron-transferring flavoprotein + CO2 (R02488, EC 1.3.8.6). Catalysed by glutaryl-CoA dehydrogenase: acdA_1 (A3L23_00134), acdA_2 (A3L23_00311).
9. Crotonoyl-CoA <=> (S)-3-Hydroxybutanoyl-CoA. Reaction R03026 (echA8_2, A3L23_04767, fadB_3, fadJ, fadB_2), as in step 26 of module M00087.
10. (S)-3-Hydroxybutanoyl-CoA <=> Acetoacetyl-CoA. Reaction R01975 (fadB_3, fadJ), as in step 27 of module M00087.
11. Acetoacetyl-CoA <=> Acetyl-CoA. Reaction R00238 (fadA_1, fadI, A3L23_02150, fadA_2, A3L23_02960, A3L23_03568, pcaF, paaJ_2), as in step 28 of module M00087.

## Tryptophan biosynthesis, chorismate => tryptophan (module M00023, partly present)
1. Chorismate <=> Anthranilate. Chorismate + Ammonia <=> Anthranilate + Pyruvate + H2O (R00985, EC 4.1.3.27). Catalysed by anthranilate synthase component I: trpE (A3L23_04019). Alternatively: Chorismate + L-Glutamine <=> Anthranilate + Pyruvate + L-Glutamate (R00986, EC 4.1.3.27). Catalysed by anthranilate synthase component I: trpE.
2. Anthranilate <=> N-(5-Phospho-D-ribosyl)anthranilate. N-(5-Phospho-D-ribosyl)anthranilate + Diphosphate <=> Anthranilate + 5-Phospho-alpha-D-ribose 1-diphosphate (R01073, EC 2.4.2.18). Catalysed by anthranilate phosphoribosyltransferase: trpD (A3L23_03910).
3. N-(5-Phospho-D-ribosyl)anthranilate <=> 1-(2-Carboxyphenylamino)-1-deoxy-D-ribulose 5-phosphate (R03509, EC 5.3.1.24). Catalysed by phosphoribosyl isomerase A: priA_1.
4. 1-(2-Carboxyphenylamino)-1-deoxy-D-ribulose 5-phosphate <=> Indoleglycerol phosphate. 1-(2-Carboxyphenylamino)-1-deoxy-D-ribulose 5-phosphate <=> Indoleglycerol phosphate + CO2 + H2O (R03508, EC 4.1.1.48). Catalysed by indole-3-glycerol phosphate synthase: trpC (A3L23_04021).
5. Indoleglycerol phosphate <=> L-Tryptophan. L-Serine + Indoleglycerol phosphate <=> L-Tryptophan + D-Glyceraldehyde 3-phosphate + H2O (R02722, EC 4.2.1.20). Catalysed by tryptophan synthase alpha chain: trpA (A3L23_04023); tryptophan synthase beta chain: trpB (A3L23_04022).

## De novo pyrimidine biosynthesis, glutamine (+ PRPP) => UMP (module M00051, partly present)
1. L-Glutamine <=> Carbamoyl phosphate. 2 ATP + L-Glutamine + HCO3- + H2O <=> 2 ADP + Orthophosphate + L-Glutamate + Carbamoyl phosphate (R00575, EC 6.3.5.5). Catalysed by carbamoyl-phosphate synthase large subunit: carB_1 (A3L23_04373); carbamoyl-phosphate synthase small subunit: carA_1 (A3L23_04374).
